Pathway: Pinene, camphor and geraniol degradation - Flavobacterium sp. YJ01
KEGG pathway fly00907
Organism: Flavobacterium sp. YJ01 (Prokaryotes > Bacteria > Bacteroidota > Flavobacterium)
Derived from the reference map by orthology, which does not show that the pathway is active here.
Only part of this genome's gene assignments is listed here.
Class: Metabolism > Metabolism of terpenoids and polyketides

Reactions:
7-Methyl-3-oxo-6-octenoyl-CoA => 5-Methylhex-4-enoyl-CoA. 7-Methyl-3-oxo-6-octenoyl-CoA + CoA <=> 5-Methylhex-4-enoyl-CoA + Acetyl-CoA (R08091, EC 2.3.1.16). Catalysed by acetyl-CoA acyltransferase: P0R33_19345.
5-Methyl-3-oxo-4-hexenoyl-CoA => 3-Methylcrotonyl-CoA. 5-Methyl-3-oxo-4-hexenoyl-CoA + CoA <=> 3-Methylcrotonyl-CoA + Acetyl-CoA (R08095, EC 2.3.1.16). Catalysed by acetyl-CoA acyltransferase: P0R33_19345.
